Benzoate degradation in an organism or community that the file does not name
Subsystem of S8_minglc_871_04-11-2021 (andreas-wagner-uzh/community-assembly-2022), a genome-scale metabolic model of an organism or community that the file does not name. It holds 11 reactions.
The model file names no subsystems; reactions are grouped by the subsystem or pathway that their identifiers have in BiGG, VMH, KEGG or MetaCyc, so a group may be only a fragment of its pathway.

- 23dhb → CO2 + Catechol in the cytosol. 2,3-Dihydroxybenzoate carboxy-lyase, no gene assigned.
- O2 + Catechol → cis,cis-Muconate in the cytosol. Catechol:oxygen 1,2-oxidoreductase(decyclizing), no gene assigned.
- Parapyruvate ⇌ 2 Pyruvate in the cytosol. 4-Hydroxy-4-methyl-2-oxoglutarate pyruvate-lyase, no gene assigned.
- 2-Hydroxymuconate → 4-Oxalocrotonate in the cytosol. 4-oxalocrotonate tautomerase, no gene assigned.
- 4-Oxalocrotonate → CO2 + op4en in the cytosol. 4-Oxalocrotonate carboxy-lyase, no gene assigned.
- NADH + O2 + H+ + 4hbz → H2O + NAD + Protocatechuate in the cytosol. 4-hydroxybenzoate,NAD(P)H:oxygen oxidoreductase (3-hydroxylating), no gene assigned.
- H2O + 3-oxoadipate-enol-lactone → 3-Oxoadipate in the cytosol. 4-Carboxymethylbut-3-en-4-olide enol-lactonohydrolase, no gene assigned.
- NADH + O2 + H+ + Benzoate → NAD + cis-1,2-dihydroxybenzoate in the cytosol. benzoate 1,2-dioxygenase, no gene assigned.
- H2O + 6-Carboxyhex-2-enoyl-CoA → 3-Hydroxypimelyl-CoA in the cytosol. dicarboxylate enoyl-coa hydratase (c7:0), no gene assigned.
- NADPH + O2 + H+ + 4hbz → H2O + NADP + Protocatechuate in the cytosol. 4-hydroxybenzoate,NADH:oxygen oxidoreductase (3-hydroxylating), no gene assigned.
- O2 + 23dhb → 3-Carboxy-2-hydroxymuconate semialdehyde in the cytosol. 2,3-Dihydroxybenzoate:oxygen 3,4-oxidoreductase (decyclizing), no gene assigned.